One subsystem of 1111729.3 (emmamglass/ProbioticsAndWomensHealth), a genome-scale metabolic model of Corynebacterium sputi DSM 45148: 7 reactions and 13 genes.
The model file names no subsystems; reactions are grouped by the subsystem or pathway that their identifiers have in BiGG, VMH, KEGG or MetaCyc, so a group may be only a fragment of its pathway.
The model names genes by KEGG entries, such as pam:PANA_1376. These are probably homologs, not this organism's own genes.

- Alkanesulfonate + FMNH2 + O2 <-> H2O + FMN + Sulfite + RCHO in the cytosol. alkanesulfonate, reduced-FMN:oxygen oxidoreductase (EC 1.14.14.5), encoded by pam:PANA_1376 or cter:A606_02865 or cgy:CGLY_00040 or ret:RHE_PB00119.
- HCN + H2S2O3 <-> Thiocyanate + H+ + Sulfite in the cytosol. thiosulfate:cyanide sulfurtranserase (EC 2.8.1.1), encoded by cxe:FOB82_04575 or bri:FDF13_08965 or cxe:FOB82_02850.
- 3-phosphoadenylylsulfate + trdrd <-> Adenosine 3-5-bisphosphate + H+ + Sulfite + trdox in the cytosol. Phosphoadenylyl-Sulfate Reductase (Thioredoxin) (EC 1.8.4.8), encoded by coa:DR71_850 or chm:B842_11760.
- 6 Reducedferredoxin + 6 H+ + Sulfite <-> 6 Oxidizedferredoxin + 3 H2O + H2S in the cytosol. Sulfite Reductase (Ferredoxin) (EC 1.8.7.1), encoded by coa:DR71_852.
- H2O + 3-phosphoadenylylsulfate -> Phosphate + APS in the cytosol. 3'-Phospho-5'-Adenylyl Sulfate 3'-Phosphohydrolase (EC 3.1.3.7), encoded by csph:CSPHI_05470 or clw:CLAC_02550.
- Decylubiquinone + 2 H2S2O3 <-> Decylubiquinol + Tetrathionate in the cytosol. thiosulfate:6-decylubiquinone oxidoreductase (EC 1.8.5.2), encoded by plak:A1s21155_01840.
- H2O + Homocysteine -> NH3 + H+ + 2-Oxobutyrate + H2S in the cytosol. L-Homocysteine Hydrogen-Sulfide-Lyase (Deaminating; 2-Oxobutanoate-Forming) (EC 4.4.1.2), no gene assigned.

Genes: pam:PANA_1376, cter:A606_02865, cgy:CGLY_00040, ret:RHE_PB00119, cxe:FOB82_04575, bri:FDF13_08965, cxe:FOB82_02850, coa:DR71_850, chm:B842_11760, csph:CSPHI_05470, clw:CLAC_02550, coa:DR71_852, plak:A1s21155_01840

Subsystem: Sulfur metabolism